One subsystem of iMK_draft04 (jdtibochab/sensitivityAnalysis), a genome-scale metabolic model of an organism or community that the file does not name: 1056 reactions and 4 genes (part 2 of 12).
The model file names no subsystems; reactions are grouped by the subsystem or pathway that their identifiers have in BiGG, VMH, KEGG or MetaCyc, so a group may be only a fragment of its pathway.

93. Phospholipid: diacylglycerol acyltransferase (18:1(9Z)/16:0/16:0)
   1,2-Diacyl-sn-glycerol (1-(9Z)-octadecenoyl,2-hexadecanoyl, 18:1(9Z)/16:0) + Phosphatidylethanolamine(18:1(9Z)/16:0) -> 1-Acyl-sn-glycero-3-phosphoethanolamine (n-C18:1) + Triacylglycerol (18:1(9Z)/16:0/16:0)  (cytosol)
   Genes: CylT024712-RA or CylT028751-RA
   Note: Reaction included by getModelFromHomology

94. Phospholipid: diacylglycerol acyltransferase (18:1(9Z)/16:0/16:0)
   1,2-Diacyl-sn-glycerol (1-(9Z)-octadecenoyl,2-hexadecanoyl, 18:1(9Z)/16:0) + Phosphatidylethanolamine(20:5(5Z,8Z,11Z,14Z,17Z)/16:0) -> 1-20:5(5Z,8Z,11Z,14Z,17Z)-2-lysophosphatidylethanolamine + Triacylglycerol (18:1(9Z)/16:0/16:0)  (cytosol)
   Genes: CylT024712-RA or CylT028751-RA
   Note: Reaction included by getModelFromHomology

95. Phospholipid: diacylglycerol acyltransferase (18:1(9Z)/16:0/16:0)
   1,2-Diacyl-sn-glycerol (1-(9Z)-octadecenoyl,2-hexadecanoyl, 18:1(9Z)/16:0) + Phosphatidylethanolamine(22:6(4Z,7Z,10Z,13Z,16Z,19Z)/16:0) -> 1-22:6(4Z,7Z,10Z,13Z,16Z,19Z)-2-lysophosphatidylethanolamine + Triacylglycerol (18:1(9Z)/16:0/16:0)  (cytosol)
   Genes: CylT024712-RA or CylT028751-RA
   Note: Reaction included by getModelFromHomology

96. Phospholipid: diacylglycerol acyltransferase (18:1(9Z)/16:0/16:0)
   1,2-Diacyl-sn-glycerol (1-(9Z)-octadecenoyl,2-hexadecanoyl, 18:1(9Z)/16:0) + Phosphatidylethanolamine(18:2(9Z,12Z)/16:0) -> 1-18:2(9Z,12Z)-2-lysophosphatidylethanolamine + Triacylglycerol (18:1(9Z)/16:0/16:0)  (cytosol)
   Genes: CylT024712-RA or CylT028751-RA
   Note: Reaction included by getModelFromHomology

97. Phospholipid: diacylglycerol acyltransferase (16:0/20:4(5Z,8Z,11Z,14Z)/16:0)
   1,2-Diacyl-sn-glycerol(16:0/20:4(5Z,8Z,11Z,14Z)) + Phosphatidylcholine(14:0/16:0) -> 1-14:0-2-lysophosphatidylcholine + Triacylglycerol (16:0/20:4(5Z,8Z,11Z,14Z)/16:0)  (cytosol)
   Genes: CylT024712-RA or CylT028751-RA
   Note: Reaction included by getModelFromHomology

98. Phospholipid: diacylglycerol acyltransferase (16:0/20:4(5Z,8Z,11Z,14Z)/16:0)
   1,2-Diacyl-sn-glycerol(16:0/20:4(5Z,8Z,11Z,14Z)) + Phosphatidylcholine(16:0/16:0) -> 1-16:0-2-lysophosphatidylcholine + Triacylglycerol (16:0/20:4(5Z,8Z,11Z,14Z)/16:0)  (cytosol)
   Genes: CylT024712-RA or CylT028751-RA
   Note: Reaction included by getModelFromHomology

99. Phospholipid: diacylglycerol acyltransferase (16:0/20:4(5Z,8Z,11Z,14Z)/16:0)
   1,2-Diacyl-sn-glycerol(16:0/20:4(5Z,8Z,11Z,14Z)) + Phosphatidylcholine(16:1(9Z)/16:0) -> 1-16:1(9Z)-2-lysophosphatidylcholine + Triacylglycerol (16:0/20:4(5Z,8Z,11Z,14Z)/16:0)  (cytosol)
   Genes: CylT024712-RA or CylT028751-RA
   Note: Reaction included by getModelFromHomology

100. Phospholipid: diacylglycerol acyltransferase (16:0/20:4(5Z,8Z,11Z,14Z)/16:0)
   1,2-Diacyl-sn-glycerol(16:0/20:4(5Z,8Z,11Z,14Z)) + Phosphatidylcholine(18:0/16:0) -> 1-18:0-2-lysophosphatidylcholine + Triacylglycerol (16:0/20:4(5Z,8Z,11Z,14Z)/16:0)  (cytosol)
   Genes: CylT024712-RA or CylT028751-RA
   Note: Reaction included by getModelFromHomology

101. Phospholipid: diacylglycerol acyltransferase (16:0/20:4(5Z,8Z,11Z,14Z)/16:0)
   1,2-Diacyl-sn-glycerol(16:0/20:4(5Z,8Z,11Z,14Z)) + Phosphatidylcholine(18:1(9Z)/16:0) -> 1-18:1(9Z)-2-lysophosphatidylcholine + Triacylglycerol (16:0/20:4(5Z,8Z,11Z,14Z)/16:0)  (cytosol)
   Genes: CylT024712-RA or CylT028751-RA
   Note: Reaction included by getModelFromHomology

102. Phospholipid: diacylglycerol acyltransferase (16:0/20:4(5Z,8Z,11Z,14Z)/16:0)
   1,2-Diacyl-sn-glycerol(16:0/20:4(5Z,8Z,11Z,14Z)) + Phosphatidylcholine(20:5(5Z,8Z,11Z,14Z,17Z)/16:0) -> 1-20:5(5Z,8Z,11Z,14Z,17Z)-2-lysophosphatidylcholine + Triacylglycerol (16:0/20:4(5Z,8Z,11Z,14Z)/16:0)  (cytosol)
   Genes: CylT024712-RA or CylT028751-RA
   Note: Reaction included by getModelFromHomology

103. Phospholipid: diacylglycerol acyltransferase (16:0/20:4(5Z,8Z,11Z,14Z)/16:0)
   1,2-Diacyl-sn-glycerol(16:0/20:4(5Z,8Z,11Z,14Z)) + Phosphatidylcholine(22:6(4Z,7Z,10Z,13Z,16Z,19Z)/16:0) -> 1-22:6(4Z,7Z,10Z,13Z,16Z,19Z)-2-lysophosphatidylcholine + Triacylglycerol (16:0/20:4(5Z,8Z,11Z,14Z)/16:0)  (cytosol)
   Genes: CylT024712-RA or CylT028751-RA
   Note: Reaction included by getModelFromHomology

104. Phospholipid: diacylglycerol acyltransferase (16:0/20:4(5Z,8Z,11Z,14Z)/16:0)
   1,2-Diacyl-sn-glycerol(16:0/20:4(5Z,8Z,11Z,14Z)) + Phosphatidylcholine(18:2(9Z,12Z)/16:0) -> 1-18:2(9Z,12Z)-2-lysophosphatidylcholine + Triacylglycerol (16:0/20:4(5Z,8Z,11Z,14Z)/16:0)  (cytosol)
   Genes: CylT024712-RA or CylT028751-RA
   Note: Reaction included by getModelFromHomology

105. Phospholipid: diacylglycerol acyltransferase (16:0/20:4(5Z,8Z,11Z,14Z)/16:0)
   1,2-Diacyl-sn-glycerol(16:0/20:4(5Z,8Z,11Z,14Z)) + Phosphatidylethanolamine(14:0/16:0) -> 1-Acyl-sn-glycero-3-phosphoethanolamine (n-C14:0) + Triacylglycerol (16:0/20:4(5Z,8Z,11Z,14Z)/16:0)  (cytosol)
   Genes: CylT024712-RA or CylT028751-RA
   Note: Reaction included by getModelFromHomology

106. Phospholipid: diacylglycerol acyltransferase (16:0/20:4(5Z,8Z,11Z,14Z)/16:0)
   1,2-Diacyl-sn-glycerol(16:0/20:4(5Z,8Z,11Z,14Z)) + Phosphatidylethanolamine (dihexadecanoyl, n-C16:0) -> 1-Acyl-sn-glycero-3-phosphoethanolamine (n-C16:0) + Triacylglycerol (16:0/20:4(5Z,8Z,11Z,14Z)/16:0)  (cytosol)
   Genes: CylT024712-RA or CylT028751-RA
   Note: Reaction included by getModelFromHomology

107. Phospholipid: diacylglycerol acyltransferase (16:0/20:4(5Z,8Z,11Z,14Z)/16:0)
   1,2-Diacyl-sn-glycerol(16:0/20:4(5Z,8Z,11Z,14Z)) + Phosphatidylethanolamine(16:1(9Z)/16:0) -> 1-Acyl-sn-glycero-3-phosphoethanolamine (n-C16:1) + Triacylglycerol (16:0/20:4(5Z,8Z,11Z,14Z)/16:0)  (cytosol)
   Genes: CylT024712-RA or CylT028751-RA
   Note: Reaction included by getModelFromHomology

108. Phospholipid: diacylglycerol acyltransferase (16:0/20:4(5Z,8Z,11Z,14Z)/16:0)
   1,2-Diacyl-sn-glycerol(16:0/20:4(5Z,8Z,11Z,14Z)) + Phosphatidylethanolamine(18:0/16:0) -> 1-Acyl-sn-glycero-3-phosphoethanolamine (n-C18:0) + Triacylglycerol (16:0/20:4(5Z,8Z,11Z,14Z)/16:0)  (cytosol)
   Genes: CylT024712-RA or CylT028751-RA
   Note: Reaction included by getModelFromHomology

109. Phospholipid: diacylglycerol acyltransferase (16:0/20:4(5Z,8Z,11Z,14Z)/16:0)
   1,2-Diacyl-sn-glycerol(16:0/20:4(5Z,8Z,11Z,14Z)) + Phosphatidylethanolamine(18:1(9Z)/16:0) -> 1-Acyl-sn-glycero-3-phosphoethanolamine (n-C18:1) + Triacylglycerol (16:0/20:4(5Z,8Z,11Z,14Z)/16:0)  (cytosol)
   Genes: CylT024712-RA or CylT028751-RA
   Note: Reaction included by getModelFromHomology

110. Phospholipid: diacylglycerol acyltransferase (16:0/20:4(5Z,8Z,11Z,14Z)/16:0)
   1,2-Diacyl-sn-glycerol(16:0/20:4(5Z,8Z,11Z,14Z)) + Phosphatidylethanolamine(20:5(5Z,8Z,11Z,14Z,17Z)/16:0) -> 1-20:5(5Z,8Z,11Z,14Z,17Z)-2-lysophosphatidylethanolamine + Triacylglycerol (16:0/20:4(5Z,8Z,11Z,14Z)/16:0)  (cytosol)
   Genes: CylT024712-RA or CylT028751-RA
   Note: Reaction included by getModelFromHomology

111. Phospholipid: diacylglycerol acyltransferase (16:0/20:4(5Z,8Z,11Z,14Z)/16:0)
   1,2-Diacyl-sn-glycerol(16:0/20:4(5Z,8Z,11Z,14Z)) + Phosphatidylethanolamine(22:6(4Z,7Z,10Z,13Z,16Z,19Z)/16:0) -> 1-22:6(4Z,7Z,10Z,13Z,16Z,19Z)-2-lysophosphatidylethanolamine + Triacylglycerol (16:0/20:4(5Z,8Z,11Z,14Z)/16:0)  (cytosol)
   Genes: CylT024712-RA or CylT028751-RA
   Note: Reaction included by getModelFromHomology

112. Phospholipid: diacylglycerol acyltransferase (16:0/20:4(5Z,8Z,11Z,14Z)/16:0)
   1,2-Diacyl-sn-glycerol(16:0/20:4(5Z,8Z,11Z,14Z)) + Phosphatidylethanolamine(18:2(9Z,12Z)/16:0) -> 1-18:2(9Z,12Z)-2-lysophosphatidylethanolamine + Triacylglycerol (16:0/20:4(5Z,8Z,11Z,14Z)/16:0)  (cytosol)
   Genes: CylT024712-RA or CylT028751-RA
   Note: Reaction included by getModelFromHomology

113. Phospholipid: diacylglycerol acyltransferase (16:1(9Z)/14:0/18:2(9Z,12Z))
   1,2-Diacyl-sn-glycerol(16:1(9Z)/14:0) + Phosphatidylcholine(14:0/18:2(9Z,12Z)) -> 1-14:0-2-lysophosphatidylcholine + Triacylglycerol (16:1(9Z)/14:0/18:2(9Z,12Z))  (cytosol)
   Genes: CylT024712-RA or CylT028751-RA
   Note: Reaction included by getModelFromHomology

114. Phospholipid: diacylglycerol acyltransferase (16:1(9Z)/14:0/18:2(9Z,12Z))
   1,2-Diacyl-sn-glycerol(16:1(9Z)/14:0) + Phosphatidylcholine(16:0/18:2(9Z,12Z)) -> 1-16:0-2-lysophosphatidylcholine + Triacylglycerol (16:1(9Z)/14:0/18:2(9Z,12Z))  (cytosol)
   Genes: CylT024712-RA or CylT028751-RA
   Note: Reaction included by getModelFromHomology

115. Phospholipid: diacylglycerol acyltransferase (16:1(9Z)/14:0/18:2(9Z,12Z))
   1,2-Diacyl-sn-glycerol(16:1(9Z)/14:0) + Phosphatidylcholine(16:1(9Z)/18:2(9Z,12Z)) -> 1-16:1(9Z)-2-lysophosphatidylcholine + Triacylglycerol (16:1(9Z)/14:0/18:2(9Z,12Z))  (cytosol)
   Genes: CylT024712-RA or CylT028751-RA
   Note: Reaction included by getModelFromHomology

116. Phospholipid: diacylglycerol acyltransferase (16:1(9Z)/14:0/18:2(9Z,12Z))
   1,2-Diacyl-sn-glycerol(16:1(9Z)/14:0) + Phosphatidylcholine(18:0/18:2(9Z,12Z)) -> 1-18:0-2-lysophosphatidylcholine + Triacylglycerol (16:1(9Z)/14:0/18:2(9Z,12Z))  (cytosol)
   Genes: CylT024712-RA or CylT028751-RA
   Note: Reaction included by getModelFromHomology

117. Phospholipid: diacylglycerol acyltransferase (16:1(9Z)/14:0/18:2(9Z,12Z))
   1,2-Diacyl-sn-glycerol(16:1(9Z)/14:0) + Phosphatidylcholine(18:2(9Z,12Z)/18:2(9Z,12Z)) -> 1-18:2(9Z,12Z)-2-lysophosphatidylcholine + Triacylglycerol (16:1(9Z)/14:0/18:2(9Z,12Z))  (cytosol)
   Genes: CylT024712-RA or CylT028751-RA
   Note: Reaction included by getModelFromHomology

118. Phospholipid: diacylglycerol acyltransferase (16:1(9Z)/14:0/18:2(9Z,12Z))
   1,2-Diacyl-sn-glycerol(16:1(9Z)/14:0) + Phosphatidylcholine(18:1(9Z)/18:2(9Z,12Z)) -> 1-18:1(9Z)-2-lysophosphatidylcholine + Triacylglycerol (16:1(9Z)/14:0/18:2(9Z,12Z))  (cytosol)
   Genes: CylT024712-RA or CylT028751-RA
   Note: Reaction included by getModelFromHomology

119. Phospholipid: diacylglycerol acyltransferase (16:1(9Z)/14:0/18:2(9Z,12Z))
   1,2-Diacyl-sn-glycerol(16:1(9Z)/14:0) + Phosphatidylcholine(20:5(5Z,8Z,11Z,14Z,17Z)/18:2(9Z,12Z)) -> 1-20:5(5Z,8Z,11Z,14Z,17Z)-2-lysophosphatidylcholine + Triacylglycerol (16:1(9Z)/14:0/18:2(9Z,12Z))  (cytosol)
   Genes: CylT024712-RA or CylT028751-RA
   Note: Reaction included by getModelFromHomology

120. Phospholipid: diacylglycerol acyltransferase (16:1(9Z)/14:0/18:2(9Z,12Z))
   1,2-Diacyl-sn-glycerol(16:1(9Z)/14:0) + Phosphatidylcholine(22:6(4Z,7Z,10Z,13Z,16Z,19Z)/18:2(9Z,12Z)) -> 1-22:6(4Z,7Z,10Z,13Z,16Z,19Z)-2-lysophosphatidylcholine + Triacylglycerol (16:1(9Z)/14:0/18:2(9Z,12Z))  (cytosol)
   Genes: CylT024712-RA or CylT028751-RA
   Note: Reaction included by getModelFromHomology

121. Phospholipid: diacylglycerol acyltransferase (16:1(9Z)/14:0/18:2(9Z,12Z))
   1,2-Diacyl-sn-glycerol(16:1(9Z)/14:0) + Phosphatidylethanolamine(14:0/18:2(9Z,12Z)) -> 1-Acyl-sn-glycero-3-phosphoethanolamine (n-C14:0) + Triacylglycerol (16:1(9Z)/14:0/18:2(9Z,12Z))  (cytosol)
   Genes: CylT024712-RA or CylT028751-RA
   Note: Reaction included by getModelFromHomology

122. Phospholipid: diacylglycerol acyltransferase (16:1(9Z)/14:0/18:2(9Z,12Z))
   1,2-Diacyl-sn-glycerol(16:1(9Z)/14:0) + Phosphatidylethanolamine(16:0/18:2(9Z,12Z)) -> 1-Acyl-sn-glycero-3-phosphoethanolamine (n-C16:0) + Triacylglycerol (16:1(9Z)/14:0/18:2(9Z,12Z))  (cytosol)
   Genes: CylT024712-RA or CylT028751-RA
   Note: Reaction included by getModelFromHomology

123. Phospholipid: diacylglycerol acyltransferase (16:1(9Z)/14:0/18:2(9Z,12Z))
   1,2-Diacyl-sn-glycerol(16:1(9Z)/14:0) + Phosphatidylethanolamine(16:1(9Z)/18:2(9Z,12Z)) -> 1-Acyl-sn-glycero-3-phosphoethanolamine (n-C16:1) + Triacylglycerol (16:1(9Z)/14:0/18:2(9Z,12Z))  (cytosol)
   Genes: CylT024712-RA or CylT028751-RA
   Note: Reaction included by getModelFromHomology

124. Phospholipid: diacylglycerol acyltransferase (16:1(9Z)/14:0/18:2(9Z,12Z))
   1,2-Diacyl-sn-glycerol(16:1(9Z)/14:0) + Phosphatidylethanolamine(18:0/18:2(9Z,12Z)) -> 1-Acyl-sn-glycero-3-phosphoethanolamine (n-C18:0) + Triacylglycerol (16:1(9Z)/14:0/18:2(9Z,12Z))  (cytosol)
   Genes: CylT024712-RA or CylT028751-RA
   Note: Reaction included by getModelFromHomology

125. Phospholipid: diacylglycerol acyltransferase (16:1(9Z)/14:0/18:2(9Z,12Z))
   1,2-Diacyl-sn-glycerol(16:1(9Z)/14:0) + Phosphatidylethanolamine(18:2(9Z,12Z)/18:2(9Z,12Z)) -> 1-18:2(9Z,12Z)-2-lysophosphatidylethanolamine + Triacylglycerol (16:1(9Z)/14:0/18:2(9Z,12Z))  (cytosol)
   Genes: CylT024712-RA or CylT028751-RA
   Note: Reaction included by getModelFromHomology

126. Phospholipid: diacylglycerol acyltransferase (16:1(9Z)/14:0/18:2(9Z,12Z))
   1,2-Diacyl-sn-glycerol(16:1(9Z)/14:0) + Phosphatidylethanolamine(18:1(9Z)/18:2(9Z,12Z)) -> 1-Acyl-sn-glycero-3-phosphoethanolamine (n-C18:1) + Triacylglycerol (16:1(9Z)/14:0/18:2(9Z,12Z))  (cytosol)
   Genes: CylT024712-RA or CylT028751-RA
   Note: Reaction included by getModelFromHomology

127. Phospholipid: diacylglycerol acyltransferase (16:1(9Z)/14:0/18:2(9Z,12Z))
   1,2-Diacyl-sn-glycerol(16:1(9Z)/14:0) + Phosphatidylethanolamine(20:5(5Z,8Z,11Z,14Z,17Z)/18:2(9Z,12Z)) -> 1-20:5(5Z,8Z,11Z,14Z,17Z)-2-lysophosphatidylethanolamine + Triacylglycerol (16:1(9Z)/14:0/18:2(9Z,12Z))  (cytosol)
   Genes: CylT024712-RA or CylT028751-RA
   Note: Reaction included by getModelFromHomology

128. Phospholipid: diacylglycerol acyltransferase (16:1(9Z)/14:0/18:2(9Z,12Z))
   1,2-Diacyl-sn-glycerol(16:1(9Z)/14:0) + Phosphatidylethanolamine(22:6(4Z,7Z,10Z,13Z,16Z,19Z)/18:2(9Z,12Z)) -> 1-22:6(4Z,7Z,10Z,13Z,16Z,19Z)-2-lysophosphatidylethanolamine + Triacylglycerol (16:1(9Z)/14:0/18:2(9Z,12Z))  (cytosol)
   Genes: CylT024712-RA or CylT028751-RA
   Note: Reaction included by getModelFromHomology

129. Phospholipid: diacylglycerol acyltransferase (16:0/16:0/18:2(9Z,12Z))
   1,2-Diacyl-sn-glycerol (dihexadecanoyl, n-C16:0) + Phosphatidylcholine(14:0/18:2(9Z,12Z)) -> 1-14:0-2-lysophosphatidylcholine + Triacylglycerol (16:0/16:0/18:2(9Z,12Z))  (cytosol)
   Genes: CylT024712-RA or CylT028751-RA
   Note: Reaction included by getModelFromHomology

130. Phospholipid: diacylglycerol acyltransferase (16:0/16:0/18:2(9Z,12Z))
   1,2-Diacyl-sn-glycerol (dihexadecanoyl, n-C16:0) + Phosphatidylcholine(16:0/18:2(9Z,12Z)) -> 1-16:0-2-lysophosphatidylcholine + Triacylglycerol (16:0/16:0/18:2(9Z,12Z))  (cytosol)
   Genes: CylT024712-RA or CylT028751-RA
   Note: Reaction included by getModelFromHomology

131. Phospholipid: diacylglycerol acyltransferase (16:0/16:0/18:2(9Z,12Z))
   1,2-Diacyl-sn-glycerol (dihexadecanoyl, n-C16:0) + Phosphatidylcholine(16:1(9Z)/18:2(9Z,12Z)) -> 1-16:1(9Z)-2-lysophosphatidylcholine + Triacylglycerol (16:0/16:0/18:2(9Z,12Z))  (cytosol)
   Genes: CylT024712-RA or CylT028751-RA
   Note: Reaction included by getModelFromHomology

132. Phospholipid: diacylglycerol acyltransferase (16:0/16:0/18:2(9Z,12Z))
   1,2-Diacyl-sn-glycerol (dihexadecanoyl, n-C16:0) + Phosphatidylcholine(18:0/18:2(9Z,12Z)) -> 1-18:0-2-lysophosphatidylcholine + Triacylglycerol (16:0/16:0/18:2(9Z,12Z))  (cytosol)
   Genes: CylT024712-RA or CylT028751-RA
   Note: Reaction included by getModelFromHomology

133. Phospholipid: diacylglycerol acyltransferase (16:0/16:0/18:2(9Z,12Z))
   1,2-Diacyl-sn-glycerol (dihexadecanoyl, n-C16:0) + Phosphatidylcholine(18:2(9Z,12Z)/18:2(9Z,12Z)) -> 1-18:2(9Z,12Z)-2-lysophosphatidylcholine + Triacylglycerol (16:0/16:0/18:2(9Z,12Z))  (cytosol)
   Genes: CylT024712-RA or CylT028751-RA
   Note: Reaction included by getModelFromHomology

134. Phospholipid: diacylglycerol acyltransferase (16:0/16:0/18:2(9Z,12Z))
   1,2-Diacyl-sn-glycerol (dihexadecanoyl, n-C16:0) + Phosphatidylcholine(18:1(9Z)/18:2(9Z,12Z)) -> 1-18:1(9Z)-2-lysophosphatidylcholine + Triacylglycerol (16:0/16:0/18:2(9Z,12Z))  (cytosol)
   Genes: CylT024712-RA or CylT028751-RA
   Note: Reaction included by getModelFromHomology

135. Phospholipid: diacylglycerol acyltransferase (16:0/16:0/18:2(9Z,12Z))
   1,2-Diacyl-sn-glycerol (dihexadecanoyl, n-C16:0) + Phosphatidylcholine(20:5(5Z,8Z,11Z,14Z,17Z)/18:2(9Z,12Z)) -> 1-20:5(5Z,8Z,11Z,14Z,17Z)-2-lysophosphatidylcholine + Triacylglycerol (16:0/16:0/18:2(9Z,12Z))  (cytosol)
   Genes: CylT024712-RA or CylT028751-RA
   Note: Reaction included by getModelFromHomology

136. Phospholipid: diacylglycerol acyltransferase (16:0/16:0/18:2(9Z,12Z))
   1,2-Diacyl-sn-glycerol (dihexadecanoyl, n-C16:0) + Phosphatidylcholine(22:6(4Z,7Z,10Z,13Z,16Z,19Z)/18:2(9Z,12Z)) -> 1-22:6(4Z,7Z,10Z,13Z,16Z,19Z)-2-lysophosphatidylcholine + Triacylglycerol (16:0/16:0/18:2(9Z,12Z))  (cytosol)
   Genes: CylT024712-RA or CylT028751-RA
   Note: Reaction included by getModelFromHomology

137. Phospholipid: diacylglycerol acyltransferase (16:0/16:0/18:2(9Z,12Z))
   1,2-Diacyl-sn-glycerol (dihexadecanoyl, n-C16:0) + Phosphatidylethanolamine(14:0/18:2(9Z,12Z)) -> 1-Acyl-sn-glycero-3-phosphoethanolamine (n-C14:0) + Triacylglycerol (16:0/16:0/18:2(9Z,12Z))  (cytosol)
   Genes: CylT024712-RA or CylT028751-RA
   Note: Reaction included by getModelFromHomology

138. Phospholipid: diacylglycerol acyltransferase (16:0/16:0/18:2(9Z,12Z))
   1,2-Diacyl-sn-glycerol (dihexadecanoyl, n-C16:0) + Phosphatidylethanolamine(16:0/18:2(9Z,12Z)) -> 1-Acyl-sn-glycero-3-phosphoethanolamine (n-C16:0) + Triacylglycerol (16:0/16:0/18:2(9Z,12Z))  (cytosol)
   Genes: CylT024712-RA or CylT028751-RA
   Note: Reaction included by getModelFromHomology

139. Phospholipid: diacylglycerol acyltransferase (16:0/16:0/18:2(9Z,12Z))
   1,2-Diacyl-sn-glycerol (dihexadecanoyl, n-C16:0) + Phosphatidylethanolamine(16:1(9Z)/18:2(9Z,12Z)) -> 1-Acyl-sn-glycero-3-phosphoethanolamine (n-C16:1) + Triacylglycerol (16:0/16:0/18:2(9Z,12Z))  (cytosol)
   Genes: CylT024712-RA or CylT028751-RA
   Note: Reaction included by getModelFromHomology

140. Phospholipid: diacylglycerol acyltransferase (16:0/16:0/18:2(9Z,12Z))
   1,2-Diacyl-sn-glycerol (dihexadecanoyl, n-C16:0) + Phosphatidylethanolamine(18:0/18:2(9Z,12Z)) -> 1-Acyl-sn-glycero-3-phosphoethanolamine (n-C18:0) + Triacylglycerol (16:0/16:0/18:2(9Z,12Z))  (cytosol)
   Genes: CylT024712-RA or CylT028751-RA
   Note: Reaction included by getModelFromHomology

141. Phospholipid: diacylglycerol acyltransferase (16:0/16:0/18:2(9Z,12Z))
   1,2-Diacyl-sn-glycerol (dihexadecanoyl, n-C16:0) + Phosphatidylethanolamine(18:2(9Z,12Z)/18:2(9Z,12Z)) -> 1-18:2(9Z,12Z)-2-lysophosphatidylethanolamine + Triacylglycerol (16:0/16:0/18:2(9Z,12Z))  (cytosol)
   Genes: CylT024712-RA or CylT028751-RA
   Note: Reaction included by getModelFromHomology

142. Phospholipid: diacylglycerol acyltransferase (16:0/16:0/18:2(9Z,12Z))
   1,2-Diacyl-sn-glycerol (dihexadecanoyl, n-C16:0) + Phosphatidylethanolamine(18:1(9Z)/18:2(9Z,12Z)) -> 1-Acyl-sn-glycero-3-phosphoethanolamine (n-C18:1) + Triacylglycerol (16:0/16:0/18:2(9Z,12Z))  (cytosol)
   Genes: CylT024712-RA or CylT028751-RA
   Note: Reaction included by getModelFromHomology

143. Phospholipid: diacylglycerol acyltransferase (16:0/16:0/18:2(9Z,12Z))
   1,2-Diacyl-sn-glycerol (dihexadecanoyl, n-C16:0) + Phosphatidylethanolamine(20:5(5Z,8Z,11Z,14Z,17Z)/18:2(9Z,12Z)) -> 1-20:5(5Z,8Z,11Z,14Z,17Z)-2-lysophosphatidylethanolamine + Triacylglycerol (16:0/16:0/18:2(9Z,12Z))  (cytosol)
   Genes: CylT024712-RA or CylT028751-RA
   Note: Reaction included by getModelFromHomology

144. Phospholipid: diacylglycerol acyltransferase (16:0/16:0/18:2(9Z,12Z))
   1,2-Diacyl-sn-glycerol (dihexadecanoyl, n-C16:0) + Phosphatidylethanolamine(22:6(4Z,7Z,10Z,13Z,16Z,19Z)/18:2(9Z,12Z)) -> 1-22:6(4Z,7Z,10Z,13Z,16Z,19Z)-2-lysophosphatidylethanolamine + Triacylglycerol (16:0/16:0/18:2(9Z,12Z))  (cytosol)
   Genes: CylT024712-RA or CylT028751-RA
   Note: Reaction included by getModelFromHomology

145. Phospholipid: diacylglycerol acyltransferase (18:2(9Z,12Z)/20:5(5Z,8Z,11Z,14Z,17Z)/20:4(5Z,8Z,11Z,14Z))
   1,2-Diacyl-sn-glycerol(18:2(9Z,12Z)/20:5(5Z,8Z,11Z,14Z,17Z)) + Phosphatidylcholine(14:0/20:4(5Z,8Z,11Z,14Z)) -> 1-14:0-2-lysophosphatidylcholine + Triacylglycerol (18:2(9Z,12Z)/20:5(5Z,8Z,11Z,14Z,17Z)/20:4(5Z,8Z,11Z,14Z))  (cytosol)
   Genes: CylT024712-RA or CylT028751-RA
   Note: Reaction included by getModelFromHomology

146. Phospholipid: diacylglycerol acyltransferase (18:2(9Z,12Z)/20:5(5Z,8Z,11Z,14Z,17Z)/20:4(5Z,8Z,11Z,14Z))
   1,2-Diacyl-sn-glycerol(18:2(9Z,12Z)/20:5(5Z,8Z,11Z,14Z,17Z)) + Phosphatidylcholine(16:0/20:4(5Z,8Z,11Z,14Z)) -> 1-16:0-2-lysophosphatidylcholine + Triacylglycerol (18:2(9Z,12Z)/20:5(5Z,8Z,11Z,14Z,17Z)/20:4(5Z,8Z,11Z,14Z))  (cytosol)
   Genes: CylT024712-RA or CylT028751-RA
   Note: Reaction included by getModelFromHomology

147. Phospholipid: diacylglycerol acyltransferase (18:2(9Z,12Z)/20:5(5Z,8Z,11Z,14Z,17Z)/20:4(5Z,8Z,11Z,14Z))
   1,2-Diacyl-sn-glycerol(18:2(9Z,12Z)/20:5(5Z,8Z,11Z,14Z,17Z)) + Phosphatidylcholine(16:1(9Z)/20:4(5Z,8Z,11Z,14Z)) -> 1-16:1(9Z)-2-lysophosphatidylcholine + Triacylglycerol (18:2(9Z,12Z)/20:5(5Z,8Z,11Z,14Z,17Z)/20:4(5Z,8Z,11Z,14Z))  (cytosol)
   Genes: CylT024712-RA or CylT028751-RA
   Note: Reaction included by getModelFromHomology

148. Phospholipid: diacylglycerol acyltransferase (18:2(9Z,12Z)/20:5(5Z,8Z,11Z,14Z,17Z)/20:4(5Z,8Z,11Z,14Z))
   1,2-Diacyl-sn-glycerol(18:2(9Z,12Z)/20:5(5Z,8Z,11Z,14Z,17Z)) + Phosphatidylcholine(18:0/20:4(5Z,8Z,11Z,14Z)) -> 1-18:0-2-lysophosphatidylcholine + Triacylglycerol (18:2(9Z,12Z)/20:5(5Z,8Z,11Z,14Z,17Z)/20:4(5Z,8Z,11Z,14Z))  (cytosol)
   Genes: CylT024712-RA or CylT028751-RA
   Note: Reaction included by getModelFromHomology

149. Phospholipid: diacylglycerol acyltransferase (18:2(9Z,12Z)/20:5(5Z,8Z,11Z,14Z,17Z)/20:4(5Z,8Z,11Z,14Z))
   1,2-Diacyl-sn-glycerol(18:2(9Z,12Z)/20:5(5Z,8Z,11Z,14Z,17Z)) + Phosphatidylcholine(18:2(9Z,12Z)/20:4(5Z,8Z,11Z,14Z)) -> 1-18:2(9Z,12Z)-2-lysophosphatidylcholine + Triacylglycerol (18:2(9Z,12Z)/20:5(5Z,8Z,11Z,14Z,17Z)/20:4(5Z,8Z,11Z,14Z))  (cytosol)
   Genes: CylT024712-RA or CylT028751-RA
   Note: Reaction included by getModelFromHomology

150. Phospholipid: diacylglycerol acyltransferase (18:2(9Z,12Z)/20:5(5Z,8Z,11Z,14Z,17Z)/20:4(5Z,8Z,11Z,14Z))
   1,2-Diacyl-sn-glycerol(18:2(9Z,12Z)/20:5(5Z,8Z,11Z,14Z,17Z)) + Phosphatidylcholine(18:1(9Z)/20:4(5Z,8Z,11Z,14Z)) -> 1-18:1(9Z)-2-lysophosphatidylcholine + Triacylglycerol (18:2(9Z,12Z)/20:5(5Z,8Z,11Z,14Z,17Z)/20:4(5Z,8Z,11Z,14Z))  (cytosol)
   Genes: CylT024712-RA or CylT028751-RA
   Note: Reaction included by getModelFromHomology

151. Phospholipid: diacylglycerol acyltransferase (18:2(9Z,12Z)/20:5(5Z,8Z,11Z,14Z,17Z)/20:4(5Z,8Z,11Z,14Z))
   1,2-Diacyl-sn-glycerol(18:2(9Z,12Z)/20:5(5Z,8Z,11Z,14Z,17Z)) + Phosphatidylcholine(20:5(5Z,8Z,11Z,14Z,17Z)/20:4(5Z,8Z,11Z,14Z)) -> 1-20:5(5Z,8Z,11Z,14Z,17Z)-2-lysophosphatidylcholine + Triacylglycerol (18:2(9Z,12Z)/20:5(5Z,8Z,11Z,14Z,17Z)/20:4(5Z,8Z,11Z,14Z))  (cytosol)
   Genes: CylT024712-RA or CylT028751-RA
   Note: Reaction included by getModelFromHomology

152. Phospholipid: diacylglycerol acyltransferase (18:2(9Z,12Z)/20:5(5Z,8Z,11Z,14Z,17Z)/20:4(5Z,8Z,11Z,14Z))
   1,2-Diacyl-sn-glycerol(18:2(9Z,12Z)/20:5(5Z,8Z,11Z,14Z,17Z)) + Phosphatidylcholine(22:6(4Z,7Z,10Z,13Z,16Z,19Z)/20:4(5Z,8Z,11Z,14Z)) -> 1-22:6(4Z,7Z,10Z,13Z,16Z,19Z)-2-lysophosphatidylcholine + Triacylglycerol (18:2(9Z,12Z)/20:5(5Z,8Z,11Z,14Z,17Z)/20:4(5Z,8Z,11Z,14Z))  (cytosol)
   Genes: CylT024712-RA or CylT028751-RA
   Note: Reaction included by getModelFromHomology

153. Phospholipid: diacylglycerol acyltransferase (18:2(9Z,12Z)/20:5(5Z,8Z,11Z,14Z,17Z)/20:4(5Z,8Z,11Z,14Z))
   1,2-Diacyl-sn-glycerol(18:2(9Z,12Z)/20:5(5Z,8Z,11Z,14Z,17Z)) + Phosphatidylethanolamine(14:0/20:4(5Z,8Z,11Z,14Z)) -> 1-Acyl-sn-glycero-3-phosphoethanolamine (n-C14:0) + Triacylglycerol (18:2(9Z,12Z)/20:5(5Z,8Z,11Z,14Z,17Z)/20:4(5Z,8Z,11Z,14Z))  (cytosol)
   Genes: CylT024712-RA or CylT028751-RA
   Note: Reaction included by getModelFromHomology

154. Phospholipid: diacylglycerol acyltransferase (18:2(9Z,12Z)/20:5(5Z,8Z,11Z,14Z,17Z)/20:4(5Z,8Z,11Z,14Z))
   1,2-Diacyl-sn-glycerol(18:2(9Z,12Z)/20:5(5Z,8Z,11Z,14Z,17Z)) + Phosphatidylethanolamine(16:0/20:4(5Z,8Z,11Z,14Z)) -> 1-Acyl-sn-glycero-3-phosphoethanolamine (n-C16:0) + Triacylglycerol (18:2(9Z,12Z)/20:5(5Z,8Z,11Z,14Z,17Z)/20:4(5Z,8Z,11Z,14Z))  (cytosol)
   Genes: CylT024712-RA or CylT028751-RA
   Note: Reaction included by getModelFromHomology

155. Phospholipid: diacylglycerol acyltransferase (18:2(9Z,12Z)/20:5(5Z,8Z,11Z,14Z,17Z)/20:4(5Z,8Z,11Z,14Z))
   1,2-Diacyl-sn-glycerol(18:2(9Z,12Z)/20:5(5Z,8Z,11Z,14Z,17Z)) + Phosphatidylethanolamine(16:1(9Z)/20:4(5Z,8Z,11Z,14Z)) -> 1-Acyl-sn-glycero-3-phosphoethanolamine (n-C16:1) + Triacylglycerol (18:2(9Z,12Z)/20:5(5Z,8Z,11Z,14Z,17Z)/20:4(5Z,8Z,11Z,14Z))  (cytosol)
   Genes: CylT024712-RA or CylT028751-RA
   Note: Reaction included by getModelFromHomology

156. Phospholipid: diacylglycerol acyltransferase (18:2(9Z,12Z)/20:5(5Z,8Z,11Z,14Z,17Z)/20:4(5Z,8Z,11Z,14Z))
   1,2-Diacyl-sn-glycerol(18:2(9Z,12Z)/20:5(5Z,8Z,11Z,14Z,17Z)) + Phosphatidylethanolamine(18:0/20:4(5Z,8Z,11Z,14Z)) -> 1-Acyl-sn-glycero-3-phosphoethanolamine (n-C18:0) + Triacylglycerol (18:2(9Z,12Z)/20:5(5Z,8Z,11Z,14Z,17Z)/20:4(5Z,8Z,11Z,14Z))  (cytosol)
   Genes: CylT024712-RA or CylT028751-RA
   Note: Reaction included by getModelFromHomology

157. Phospholipid: diacylglycerol acyltransferase (18:2(9Z,12Z)/20:5(5Z,8Z,11Z,14Z,17Z)/20:4(5Z,8Z,11Z,14Z))
   1,2-Diacyl-sn-glycerol(18:2(9Z,12Z)/20:5(5Z,8Z,11Z,14Z,17Z)) + Phosphatidylethanolamine(18:2(9Z,12Z)/20:4(5Z,8Z,11Z,14Z)) -> 1-18:2(9Z,12Z)-2-lysophosphatidylethanolamine + Triacylglycerol (18:2(9Z,12Z)/20:5(5Z,8Z,11Z,14Z,17Z)/20:4(5Z,8Z,11Z,14Z))  (cytosol)
   Genes: CylT024712-RA or CylT028751-RA
   Note: Reaction included by getModelFromHomology

158. Phospholipid: diacylglycerol acyltransferase (18:2(9Z,12Z)/20:5(5Z,8Z,11Z,14Z,17Z)/20:4(5Z,8Z,11Z,14Z))
   1,2-Diacyl-sn-glycerol(18:2(9Z,12Z)/20:5(5Z,8Z,11Z,14Z,17Z)) + Phosphatidylethanolamine(18:1(9Z)/20:4(5Z,8Z,11Z,14Z)) -> 1-Acyl-sn-glycero-3-phosphoethanolamine (n-C18:1) + Triacylglycerol (18:2(9Z,12Z)/20:5(5Z,8Z,11Z,14Z,17Z)/20:4(5Z,8Z,11Z,14Z))  (cytosol)
   Genes: CylT024712-RA or CylT028751-RA
   Note: Reaction included by getModelFromHomology

159. Phospholipid: diacylglycerol acyltransferase (18:2(9Z,12Z)/20:5(5Z,8Z,11Z,14Z,17Z)/20:4(5Z,8Z,11Z,14Z))
   1,2-Diacyl-sn-glycerol(18:2(9Z,12Z)/20:5(5Z,8Z,11Z,14Z,17Z)) + Phosphatidylethanolamine(20:5(5Z,8Z,11Z,14Z,17Z)/20:4(5Z,8Z,11Z,14Z)) -> 1-20:5(5Z,8Z,11Z,14Z,17Z)-2-lysophosphatidylethanolamine + Triacylglycerol (18:2(9Z,12Z)/20:5(5Z,8Z,11Z,14Z,17Z)/20:4(5Z,8Z,11Z,14Z))  (cytosol)
   Genes: CylT024712-RA or CylT028751-RA
   Note: Reaction included by getModelFromHomology

160. Phospholipid: diacylglycerol acyltransferase (18:2(9Z,12Z)/20:5(5Z,8Z,11Z,14Z,17Z)/20:4(5Z,8Z,11Z,14Z))
   1,2-Diacyl-sn-glycerol(18:2(9Z,12Z)/20:5(5Z,8Z,11Z,14Z,17Z)) + Phosphatidylethanolamine(22:6(4Z,7Z,10Z,13Z,16Z,19Z)/20:4(5Z,8Z,11Z,14Z)) -> 1-22:6(4Z,7Z,10Z,13Z,16Z,19Z)-2-lysophosphatidylethanolamine + Triacylglycerol (18:2(9Z,12Z)/20:5(5Z,8Z,11Z,14Z,17Z)/20:4(5Z,8Z,11Z,14Z))  (cytosol)
   Genes: CylT024712-RA or CylT028751-RA
   Note: Reaction included by getModelFromHomology

161. Phospholipid: diacylglycerol acyltransferase (18:2(9Z,12Z)/20:5(5Z,8Z,11Z,14Z,17Z)/18:2(9Z,12Z))
   1,2-Diacyl-sn-glycerol(18:2(9Z,12Z)/20:5(5Z,8Z,11Z,14Z,17Z)) + Phosphatidylcholine(14:0/18:2(9Z,12Z)) -> 1-14:0-2-lysophosphatidylcholine + Triacylglycerol (18:2(9Z,12Z)/20:5(5Z,8Z,11Z,14Z,17Z)/18:2(9Z,12Z))  (cytosol)
   Genes: CylT024712-RA or CylT028751-RA
   Note: Reaction included by getModelFromHomology

162. Phospholipid: diacylglycerol acyltransferase (18:2(9Z,12Z)/20:5(5Z,8Z,11Z,14Z,17Z)/18:2(9Z,12Z))
   1,2-Diacyl-sn-glycerol(18:2(9Z,12Z)/20:5(5Z,8Z,11Z,14Z,17Z)) + Phosphatidylcholine(16:0/18:2(9Z,12Z)) -> 1-16:0-2-lysophosphatidylcholine + Triacylglycerol (18:2(9Z,12Z)/20:5(5Z,8Z,11Z,14Z,17Z)/18:2(9Z,12Z))  (cytosol)
   Genes: CylT024712-RA or CylT028751-RA
   Note: Reaction included by getModelFromHomology

163. Phospholipid: diacylglycerol acyltransferase (18:2(9Z,12Z)/20:5(5Z,8Z,11Z,14Z,17Z)/18:2(9Z,12Z))
   1,2-Diacyl-sn-glycerol(18:2(9Z,12Z)/20:5(5Z,8Z,11Z,14Z,17Z)) + Phosphatidylcholine(16:1(9Z)/18:2(9Z,12Z)) -> 1-16:1(9Z)-2-lysophosphatidylcholine + Triacylglycerol (18:2(9Z,12Z)/20:5(5Z,8Z,11Z,14Z,17Z)/18:2(9Z,12Z))  (cytosol)
   Genes: CylT024712-RA or CylT028751-RA
   Note: Reaction included by getModelFromHomology

164. Phospholipid: diacylglycerol acyltransferase (18:2(9Z,12Z)/20:5(5Z,8Z,11Z,14Z,17Z)/18:2(9Z,12Z))
   1,2-Diacyl-sn-glycerol(18:2(9Z,12Z)/20:5(5Z,8Z,11Z,14Z,17Z)) + Phosphatidylcholine(18:0/18:2(9Z,12Z)) -> 1-18:0-2-lysophosphatidylcholine + Triacylglycerol (18:2(9Z,12Z)/20:5(5Z,8Z,11Z,14Z,17Z)/18:2(9Z,12Z))  (cytosol)
   Genes: CylT024712-RA or CylT028751-RA
   Note: Reaction included by getModelFromHomology

165. Phospholipid: diacylglycerol acyltransferase (18:2(9Z,12Z)/20:5(5Z,8Z,11Z,14Z,17Z)/18:2(9Z,12Z))
   1,2-Diacyl-sn-glycerol(18:2(9Z,12Z)/20:5(5Z,8Z,11Z,14Z,17Z)) + Phosphatidylcholine(18:2(9Z,12Z)/18:2(9Z,12Z)) -> 1-18:2(9Z,12Z)-2-lysophosphatidylcholine + Triacylglycerol (18:2(9Z,12Z)/20:5(5Z,8Z,11Z,14Z,17Z)/18:2(9Z,12Z))  (cytosol)
   Genes: CylT024712-RA or CylT028751-RA
   Note: Reaction included by getModelFromHomology

166. Phospholipid: diacylglycerol acyltransferase (18:2(9Z,12Z)/20:5(5Z,8Z,11Z,14Z,17Z)/18:2(9Z,12Z))
   1,2-Diacyl-sn-glycerol(18:2(9Z,12Z)/20:5(5Z,8Z,11Z,14Z,17Z)) + Phosphatidylcholine(18:1(9Z)/18:2(9Z,12Z)) -> 1-18:1(9Z)-2-lysophosphatidylcholine + Triacylglycerol (18:2(9Z,12Z)/20:5(5Z,8Z,11Z,14Z,17Z)/18:2(9Z,12Z))  (cytosol)
   Genes: CylT024712-RA or CylT028751-RA
   Note: Reaction included by getModelFromHomology

167. Phospholipid: diacylglycerol acyltransferase (18:2(9Z,12Z)/20:5(5Z,8Z,11Z,14Z,17Z)/18:2(9Z,12Z))
   1,2-Diacyl-sn-glycerol(18:2(9Z,12Z)/20:5(5Z,8Z,11Z,14Z,17Z)) + Phosphatidylcholine(20:5(5Z,8Z,11Z,14Z,17Z)/18:2(9Z,12Z)) -> 1-20:5(5Z,8Z,11Z,14Z,17Z)-2-lysophosphatidylcholine + Triacylglycerol (18:2(9Z,12Z)/20:5(5Z,8Z,11Z,14Z,17Z)/18:2(9Z,12Z))  (cytosol)
   Genes: CylT024712-RA or CylT028751-RA
   Note: Reaction included by getModelFromHomology

168. Phospholipid: diacylglycerol acyltransferase (18:2(9Z,12Z)/20:5(5Z,8Z,11Z,14Z,17Z)/18:2(9Z,12Z))
   1,2-Diacyl-sn-glycerol(18:2(9Z,12Z)/20:5(5Z,8Z,11Z,14Z,17Z)) + Phosphatidylcholine(22:6(4Z,7Z,10Z,13Z,16Z,19Z)/18:2(9Z,12Z)) -> 1-22:6(4Z,7Z,10Z,13Z,16Z,19Z)-2-lysophosphatidylcholine + Triacylglycerol (18:2(9Z,12Z)/20:5(5Z,8Z,11Z,14Z,17Z)/18:2(9Z,12Z))  (cytosol)
   Genes: CylT024712-RA or CylT028751-RA
   Note: Reaction included by getModelFromHomology

169. Phospholipid: diacylglycerol acyltransferase (18:2(9Z,12Z)/20:5(5Z,8Z,11Z,14Z,17Z)/18:2(9Z,12Z))
   1,2-Diacyl-sn-glycerol(18:2(9Z,12Z)/20:5(5Z,8Z,11Z,14Z,17Z)) + Phosphatidylethanolamine(14:0/18:2(9Z,12Z)) -> 1-Acyl-sn-glycero-3-phosphoethanolamine (n-C14:0) + Triacylglycerol (18:2(9Z,12Z)/20:5(5Z,8Z,11Z,14Z,17Z)/18:2(9Z,12Z))  (cytosol)
   Genes: CylT024712-RA or CylT028751-RA
   Note: Reaction included by getModelFromHomology

170. Phospholipid: diacylglycerol acyltransferase (18:2(9Z,12Z)/20:5(5Z,8Z,11Z,14Z,17Z)/18:2(9Z,12Z))
   1,2-Diacyl-sn-glycerol(18:2(9Z,12Z)/20:5(5Z,8Z,11Z,14Z,17Z)) + Phosphatidylethanolamine(16:0/18:2(9Z,12Z)) -> 1-Acyl-sn-glycero-3-phosphoethanolamine (n-C16:0) + Triacylglycerol (18:2(9Z,12Z)/20:5(5Z,8Z,11Z,14Z,17Z)/18:2(9Z,12Z))  (cytosol)
   Genes: CylT024712-RA or CylT028751-RA
   Note: Reaction included by getModelFromHomology

171. Phospholipid: diacylglycerol acyltransferase (18:2(9Z,12Z)/20:5(5Z,8Z,11Z,14Z,17Z)/18:2(9Z,12Z))
   1,2-Diacyl-sn-glycerol(18:2(9Z,12Z)/20:5(5Z,8Z,11Z,14Z,17Z)) + Phosphatidylethanolamine(16:1(9Z)/18:2(9Z,12Z)) -> 1-Acyl-sn-glycero-3-phosphoethanolamine (n-C16:1) + Triacylglycerol (18:2(9Z,12Z)/20:5(5Z,8Z,11Z,14Z,17Z)/18:2(9Z,12Z))  (cytosol)
   Genes: CylT024712-RA or CylT028751-RA
   Note: Reaction included by getModelFromHomology

172. Phospholipid: diacylglycerol acyltransferase (18:2(9Z,12Z)/20:5(5Z,8Z,11Z,14Z,17Z)/18:2(9Z,12Z))
   1,2-Diacyl-sn-glycerol(18:2(9Z,12Z)/20:5(5Z,8Z,11Z,14Z,17Z)) + Phosphatidylethanolamine(18:0/18:2(9Z,12Z)) -> 1-Acyl-sn-glycero-3-phosphoethanolamine (n-C18:0) + Triacylglycerol (18:2(9Z,12Z)/20:5(5Z,8Z,11Z,14Z,17Z)/18:2(9Z,12Z))  (cytosol)
   Genes: CylT024712-RA or CylT028751-RA
   Note: Reaction included by getModelFromHomology

173. Phospholipid: diacylglycerol acyltransferase (18:2(9Z,12Z)/20:5(5Z,8Z,11Z,14Z,17Z)/18:2(9Z,12Z))
   1,2-Diacyl-sn-glycerol(18:2(9Z,12Z)/20:5(5Z,8Z,11Z,14Z,17Z)) + Phosphatidylethanolamine(18:2(9Z,12Z)/18:2(9Z,12Z)) -> 1-18:2(9Z,12Z)-2-lysophosphatidylethanolamine + Triacylglycerol (18:2(9Z,12Z)/20:5(5Z,8Z,11Z,14Z,17Z)/18:2(9Z,12Z))  (cytosol)
   Genes: CylT024712-RA or CylT028751-RA
   Note: Reaction included by getModelFromHomology

174. Phospholipid: diacylglycerol acyltransferase (18:2(9Z,12Z)/20:5(5Z,8Z,11Z,14Z,17Z)/18:2(9Z,12Z))
   1,2-Diacyl-sn-glycerol(18:2(9Z,12Z)/20:5(5Z,8Z,11Z,14Z,17Z)) + Phosphatidylethanolamine(18:1(9Z)/18:2(9Z,12Z)) -> 1-Acyl-sn-glycero-3-phosphoethanolamine (n-C18:1) + Triacylglycerol (18:2(9Z,12Z)/20:5(5Z,8Z,11Z,14Z,17Z)/18:2(9Z,12Z))  (cytosol)
   Genes: CylT024712-RA or CylT028751-RA
   Note: Reaction included by getModelFromHomology

175. Phospholipid: diacylglycerol acyltransferase (18:2(9Z,12Z)/20:5(5Z,8Z,11Z,14Z,17Z)/18:2(9Z,12Z))
   1,2-Diacyl-sn-glycerol(18:2(9Z,12Z)/20:5(5Z,8Z,11Z,14Z,17Z)) + Phosphatidylethanolamine(20:5(5Z,8Z,11Z,14Z,17Z)/18:2(9Z,12Z)) -> 1-20:5(5Z,8Z,11Z,14Z,17Z)-2-lysophosphatidylethanolamine + Triacylglycerol (18:2(9Z,12Z)/20:5(5Z,8Z,11Z,14Z,17Z)/18:2(9Z,12Z))  (cytosol)
   Genes: CylT024712-RA or CylT028751-RA
   Note: Reaction included by getModelFromHomology

176. Phospholipid: diacylglycerol acyltransferase (18:2(9Z,12Z)/20:5(5Z,8Z,11Z,14Z,17Z)/18:2(9Z,12Z))
   1,2-Diacyl-sn-glycerol(18:2(9Z,12Z)/20:5(5Z,8Z,11Z,14Z,17Z)) + Phosphatidylethanolamine(22:6(4Z,7Z,10Z,13Z,16Z,19Z)/18:2(9Z,12Z)) -> 1-22:6(4Z,7Z,10Z,13Z,16Z,19Z)-2-lysophosphatidylethanolamine + Triacylglycerol (18:2(9Z,12Z)/20:5(5Z,8Z,11Z,14Z,17Z)/18:2(9Z,12Z))  (cytosol)
   Genes: CylT024712-RA or CylT028751-RA
   Note: Reaction included by getModelFromHomology

177. Phospholipid: diacylglycerol acyltransferase (18:2(9Z,12Z)/20:5(5Z,8Z,11Z,14Z,17Z)/18:3(6Z,9Z,12Z))
   1,2-Diacyl-sn-glycerol(18:2(9Z,12Z)/20:5(5Z,8Z,11Z,14Z,17Z)) + Phosphatidylcholine(14:0/18:3(6Z,9Z,12Z)) -> 1-14:0-2-lysophosphatidylcholine + Triacylglycerol (18:2(9Z,12Z)/20:5(5Z,8Z,11Z,14Z,17Z)/18:3(6Z,9Z,12Z))  (cytosol)
   Genes: CylT024712-RA or CylT028751-RA
   Note: Reaction included by getModelFromHomology

178. Phospholipid: diacylglycerol acyltransferase (18:2(9Z,12Z)/20:5(5Z,8Z,11Z,14Z,17Z)/18:3(6Z,9Z,12Z))
   1,2-Diacyl-sn-glycerol(18:2(9Z,12Z)/20:5(5Z,8Z,11Z,14Z,17Z)) + Phosphatidylcholine(16:0/18:3(6Z,9Z,12Z)) -> 1-16:0-2-lysophosphatidylcholine + Triacylglycerol (18:2(9Z,12Z)/20:5(5Z,8Z,11Z,14Z,17Z)/18:3(6Z,9Z,12Z))  (cytosol)
   Genes: CylT024712-RA or CylT028751-RA
   Note: Reaction included by getModelFromHomology

179. Phospholipid: diacylglycerol acyltransferase (18:2(9Z,12Z)/20:5(5Z,8Z,11Z,14Z,17Z)/18:3(6Z,9Z,12Z))
   1,2-Diacyl-sn-glycerol(18:2(9Z,12Z)/20:5(5Z,8Z,11Z,14Z,17Z)) + Phosphatidylcholine(16:1(9Z)/18:3(6Z,9Z,12Z)) -> 1-16:1(9Z)-2-lysophosphatidylcholine + Triacylglycerol (18:2(9Z,12Z)/20:5(5Z,8Z,11Z,14Z,17Z)/18:3(6Z,9Z,12Z))  (cytosol)
   Genes: CylT024712-RA or CylT028751-RA
   Note: Reaction included by getModelFromHomology

180. Phospholipid: diacylglycerol acyltransferase (18:2(9Z,12Z)/20:5(5Z,8Z,11Z,14Z,17Z)/18:3(6Z,9Z,12Z))
   1,2-Diacyl-sn-glycerol(18:2(9Z,12Z)/20:5(5Z,8Z,11Z,14Z,17Z)) + Phosphatidylcholine(18:0/18:3(6Z,9Z,12Z)) -> 1-18:0-2-lysophosphatidylcholine + Triacylglycerol (18:2(9Z,12Z)/20:5(5Z,8Z,11Z,14Z,17Z)/18:3(6Z,9Z,12Z))  (cytosol)
   Genes: CylT024712-RA or CylT028751-RA
   Note: Reaction included by getModelFromHomology

181. Phospholipid: diacylglycerol acyltransferase (18:2(9Z,12Z)/20:5(5Z,8Z,11Z,14Z,17Z)/18:3(6Z,9Z,12Z))
   1,2-Diacyl-sn-glycerol(18:2(9Z,12Z)/20:5(5Z,8Z,11Z,14Z,17Z)) + Phosphatidylcholine(18:2(9Z,12Z)/18:3(6Z,9Z,12Z)) -> 1-18:2(9Z,12Z)-2-lysophosphatidylcholine + Triacylglycerol (18:2(9Z,12Z)/20:5(5Z,8Z,11Z,14Z,17Z)/18:3(6Z,9Z,12Z))  (cytosol)
   Genes: CylT024712-RA or CylT028751-RA
   Note: Reaction included by getModelFromHomology

182. Phospholipid: diacylglycerol acyltransferase (18:2(9Z,12Z)/20:5(5Z,8Z,11Z,14Z,17Z)/18:3(6Z,9Z,12Z))
   1,2-Diacyl-sn-glycerol(18:2(9Z,12Z)/20:5(5Z,8Z,11Z,14Z,17Z)) + Phosphatidylcholine(18:1(9Z)/18:3(6Z,9Z,12Z)) -> 1-18:1(9Z)-2-lysophosphatidylcholine + Triacylglycerol (18:2(9Z,12Z)/20:5(5Z,8Z,11Z,14Z,17Z)/18:3(6Z,9Z,12Z))  (cytosol)
   Genes: CylT024712-RA or CylT028751-RA
   Note: Reaction included by getModelFromHomology

Subsystem: Triacylglycerol biosynthesis